One subsystem of SRR9205599.asm1 (Gibbons-Lab/2021_microbiome_course_data), a genome-scale metabolic model of an organism or community that the file does not name: 6 reactions and 9 genes.
The model file names no subsystems; reactions are grouped by the subsystem or pathway that their identifiers have in BiGG, VMH, KEGG or MetaCyc, so a group may be only a fragment of its pathway.

1. CHOLD3
   Choline + NADP+ => Betaine aldehyde + H+ + NADPH  (cytosol)
   Genes: k141_116_206

2. Glycine-cleavage complex, EC 1.4.4.2
   Glycine + H+ + Lipoylprotein S2X => S Aminomethyldihydrolipoylprotein CH6NS2X + CO2  (cytosol)
   Genes: k141_154_146 or (k141_154_146 and k141_52_18) or (k141_154_146 and k141_26_26 and k141_33_36)

3. 2-Oxobutanoate dehydrogenase, cytosolic
   2-Oxobutanoate + CoA + NAD+ => CO2 + NADH + Propanoyl-CoA  (cytosol)
   Genes: (k141_100_156 and k141_39_154) or (k141_26_26 and k141_39_154)

4. SERDA
   L-Serine => 2-aminoprop-2-enoate + H2O + H+  (cytosol)
   Genes: k141_105_29

5. APDH
   2-aminoprop-2-enoate + H2O + H+ => Ammonium + Pyruvate  (cytosol)

6. Serine racemase, EC 5.1.1.10, 5.1.1.18
   L-Serine <=> D-Serine  (cytosol)
   Genes: k141_34_17

Subsystem: Glycine, serine and threonine metabolism